A KEGG organism pathway
Organism: Diabrotica virgifera virgifera (western corn rootworm) (Eukaryotes > Animals > Insects > Coleoptera) (part 9 of 9)
Derived from the reference map by orthology, which does not show that the pathway is active here.

Further reactions
- Protein lysine <=> Protein N6-methyl-L-lysine. Protein lysine + S-Adenosyl-L-methionine <=> Protein N6-methyl-L-lysine + S-Adenosyl-L-homocysteine (R03875, EC 2.1.1.354, 2.1.1.355, 2.1.1.356, 2.1.1.357, 2.1.1.360, 2.1.1.361, 2.1.1.367, 2.1.1.60). Catalysed by [histone H3]-lysine9 N-methyltransferase (ecotropic virus integration site 1 protein): 114326671; [histone H3]-lysine4 N-trimethyltransferase ASH1L: ash1 (114330654); [histone H3]-lysine9 N-trimethyltransferase SUV39H: 114336188; [histone H3]-lysine9 N-trimethyltransferase EHMT: G9a (114328250); [histone H3]-lysine4/36 N-trimethyltransferase SMYD: Smyd3 (126884366); [histone H3]-lysine79 N-trimethyltransferase: 114327002, gpp (114344922); [histone H4]-lysine20 N-methyltransferase SETD8: 114332836; [histone H3]-lysine27 N-trimethyltransferase EZH2: E(z) (114329981); calmodulin-lysine N-methyltransferase: 126890356; [histone H3]-lysine4 N-trimethyltransferase PRDM7/9: 126890950.
- Protein N6-methyl-L-lysine <=> Protein N6,N6-dimethyl-L-lysine. S-Adenosyl-L-methionine + Protein N6-methyl-L-lysine <=> S-Adenosyl-L-homocysteine + Protein N6,N6-dimethyl-L-lysine (R04866, EC 2.1.1.354, 2.1.1.355, 2.1.1.356, 2.1.1.357, 2.1.1.360, 2.1.1.362, 2.1.1.60). Catalysed by [histone H3]-lysine4 N-trimethyltransferase ASH1L: ash1; [histone H3]-lysine9 N-trimethyltransferase SUV39H: 114336188; [histone H3]-lysine9 N-trimethyltransferase EHMT: G9a; [histone H3]-lysine4/36 N-trimethyltransferase SMYD: Smyd3; [histone H3]-lysine79 N-trimethyltransferase: 114327002, gpp; [histone H4]-N-methyl-L-lysine20 N-methyltransferase: Hmt4-20 (114328757); [histone H3]-lysine27 N-trimethyltransferase EZH2: E(z); calmodulin-lysine N-methyltransferase: 126890356; [histone H3]-lysine4 N-trimethyltransferase PRDM7/9: 126890950.
- Protein N6,N6-dimethyl-L-lysine <=> Protein N6,N6,N6-trimethyl-L-lysine. S-Adenosyl-L-methionine + Protein N6,N6-dimethyl-L-lysine <=> S-Adenosyl-L-homocysteine + Protein N6,N6,N6-trimethyl-L-lysine (R04867, EC 2.1.1.354, 2.1.1.355, 2.1.1.356, 2.1.1.360, 2.1.1.366, 2.1.1.60). Catalysed by [histone H3]-lysine4 N-trimethyltransferase ASH1L: ash1; [histone H3]-lysine9 N-trimethyltransferase SUV39H: 114336188; [histone H3]-lysine9 N-trimethyltransferase EHMT: G9a; [histone H3]-N6,N6-dimethyl-lysine9 N-methyltransferase: egg (114328293); [histone H3]-lysine4/36 N-trimethyltransferase SMYD: Smyd3; [histone H3]-lysine79 N-trimethyltransferase: 114327002, gpp; [histone H3]-lysine27 N-trimethyltransferase EZH2: E(z); calmodulin-lysine N-methyltransferase: 126890356; [histone H3]-lysine4 N-trimethyltransferase PRDM7/9: 126890950.
- Glutaminyl-tRNA <=> L-Glutamyl-tRNA(Gln). Glutaminyl-tRNA + L-Glutamate + Orthophosphate + ADP <=> L-Glutamyl-tRNA(Gln) + L-Glutamine + ATP + H2O (R03905, EC 6.3.5.7). Catalysed by aspartyl-tRNA(Asn)/glutamyl-tRNA(Gln) amidotransferase subunit A: GatA (126880440); aspartyl-tRNA(Asn)/glutamyl-tRNA(Gln) amidotransferase subunit B: GatB (114343535).
- 3-Hydroxyisovaleryl-CoA <=> 3-Methylcrotonyl-CoA. 3-Hydroxyisovaleryl-CoA <=> 3-Methylcrotonyl-CoA + H2O (R04137, EC 4.2.1.17). Catalysed by enoyl-CoA hydratase: Echs1; enoyl-CoA hydratase / long-chain 3-hydroxyacyl-CoA dehydrogenase: Mtpalpha.
- 2-Acyl-1-alkyl-sn-glycero-3-phosphate <=> 1-Alkyl-2-acylglycerol. 2-Acyl-1-alkyl-sn-glycero-3-phosphate + H2O <=> 1-Alkyl-2-acylglycerol + Orthophosphate (R04162, EC 3.1.3.4). Catalysed by phospholipid phosphatase: 114325453, 114332038, 114345661.
- Globoside <=> alpha-D-Galactosyl-(1->4)-beta-D-galactosyl-(1->4)-beta-D-glucosyl-(1<->1)-ceramide. alpha-D-Galactosyl-(1->4)-beta-D-galactosyl-(1->4)-beta-D-glucosyl-(1<->1)-ceramide + N-Acetyl-D-galactosamine <=> Globoside + H2O (R04184, EC 3.2.1.52). Catalysed by hexosaminidase: 114329869, 114329988, Hexo1, Hexo2.
- (2S,3S)-3-Hydroxy-2-methylbutanoyl-CoA <=> 2-Methylacetoacetyl-CoA. (2S,3S)-3-Hydroxy-2-methylbutanoyl-CoA + NAD+ <=> 2-Methylacetoacetyl-CoA + NADH + H+ (R04203, EC 1.1.1.178, 1.1.1.35). Catalysed by 3-hydroxyacyl-CoA dehydrogenase: 114330728, 126879232; 3-hydroxyacyl-CoA dehydrogenase / 3-hydroxy-2-methylbutyryl-CoA dehydrogenase: scu (126890896).
- (2S,3S)-3-Hydroxy-2-methylbutanoyl-CoA <=> 2-Methylbut-2-enoyl-CoA. (2S,3S)-3-Hydroxy-2-methylbutanoyl-CoA <=> 2-Methylbut-2-enoyl-CoA + H2O (R04204, EC 4.2.1.17). Catalysed by enoyl-CoA hydratase: Echs1; enoyl-CoA hydratase / long-chain 3-hydroxyacyl-CoA dehydrogenase: Mtpalpha.
- 2-Methylbut-2-enoyl-CoA <=> (S)-2-Methylbutanoyl-CoA. (S)-2-Methylbutanoyl-CoA + Acceptor <=> 2-Methylbut-2-enoyl-CoA + Reduced acceptor (R03172, EC 1.3.8.1, 1.3.8.5, 1.3.8.7). Catalysed by butyryl-CoA dehydrogenase: 114337222, Arc42; acyl-CoA dehydrogenase: Mcad; short-chain 2-methylacyl-CoA dehydrogenase: 126884904, 126888455.
- 2-Aminoethylphosphonate <=> CMP-2-aminoethylphosphonate. CTP + 2-Aminoethylphosphonate <=> Diphosphate + CMP-2-aminoethylphosphonate (R04247, EC 2.7.7.14). Catalysed by ethanolamine-phosphate cytidylyltransferase: 114327283.
- CMP-2-aminoethylphosphonate <=> Diacylglyceryl-2-aminoethylphosphonate. CMP-2-aminoethylphosphonate + 1,2-Diacyl-sn-glycerol <=> CMP + Diacylglyceryl-2-aminoethylphosphonate (R04920, EC 2.7.8.1). Catalysed by ethanolaminephosphotransferase: 114337036; choline/ethanolamine phosphotransferase: bbc.
- O-1-Alk-1-enyl-2-acyl-sn-glycero-3-phosphoethanolamine <=> 1-Alkyl-2-acylglycerophosphoethanolamine. 1-Alkyl-2-acylglycerophosphoethanolamine + 2 Ferrocytochrome b5 + Oxygen + 2 H+ <=> O-1-Alk-1-enyl-2-acyl-sn-glycero-3-phosphoethanolamine + 2 Ferricytochrome b5 + 2 H2O (R04571, EC 1.14.19.77). Catalysed by plasmanylethanolamine desaturase: Kua (126881647).
- O-1-Alk-1-enyl-2-acyl-sn-glycero-3-phosphoethanolamine <=> 1-Alkenyl-2-acylglycerol. O-1-Alk-1-enyl-2-acyl-sn-glycero-3-phosphoethanolamine + CMP <=> 1-Alkenyl-2-acylglycerol + CDP-ethanolamine (R07384, EC 2.7.8.1). Catalysed by ethanolaminephosphotransferase: 114337036; choline/ethanolamine phosphotransferase: bbc.
- O-1-Alk-1-enyl-2-acyl-sn-glycero-3-phosphoethanolamine <=> 2-Acyl-1-(1-alkenyl)-sn-glycero-3-phosphate. O-1-Alk-1-enyl-2-acyl-sn-glycero-3-phosphoethanolamine + H2O <=> 2-Acyl-1-(1-alkenyl)-sn-glycero-3-phosphate + Ethanolamine (R07385, EC 3.1.4.4). Catalysed by phospholipase D1/2: 114328626; phospholipase D3/4: 114325269.
- Phosphatidylinositol-3,4,5-trisphosphate <=> 1-Phosphatidyl-D-myo-inositol 4,5-bisphosphate. Phosphatidylinositol-3,4,5-trisphosphate + H2O <=> 1-Phosphatidyl-D-myo-inositol 4,5-bisphosphate + Orthophosphate (R04513, EC 3.1.3.67). Catalysed by phosphatidylinositol-3,4,5-trisphosphate 3-phosphatase and dual-specificity protein phosphatase PTEN: Pten.
- Phosphatidylinositol-3,4,5-trisphosphate <=> 1-Phosphatidyl-D-myo-inositol 4,5-bisphosphate. ATP + 1-Phosphatidyl-D-myo-inositol 4,5-bisphosphate <=> ADP + Phosphatidylinositol-3,4,5-trisphosphate (R04545, EC 2.7.1.153). Catalysed by phosphatidylinositol-4,5-bisphosphate 3-kinase catalytic subunit alpha/beta/delta: Pi3K92E (114344837).
- N-Acetyl-D-galactosaminyl-(N-acetylneuraminyl)-D-galactosyl-D-glucosylceramide <=> GM3. N-Acetyl-D-galactosaminyl-(N-acetylneuraminyl)-D-galactosyl-D-glucosylceramide + H2O <=> GM3 + N-Acetyl-D-galactosamine (R04586, EC 3.2.1.52). Catalysed by hexosaminidase: 114329869, 114329988, Hexo1, Hexo2.
- 5-Hydroxyindoleacetaldehyde <=> 5-Hydroxyindoleacetate. 5-Hydroxyindoleacetaldehyde + NAD+ + H2O <=> 5-Hydroxyindoleacetate + H+ + NADH (R04903, EC 1.2.1.3). Catalysed by aldehyde dehydrogenase (NAD+): 114327925, 126888229; aldehyde dehydrogenase family 7 member A1: Aldh7A1.
- 5-Hydroxykynurenamine <=> 5-Hydroxykynurenine. 5-Hydroxykynurenamine + CO2 <=> 5-Hydroxykynurenine (R04909, EC 4.1.1.28). Catalysed by aromatic-L-amino-acid/L-tryptophan decarboxylase: 114324460, 114324462, 114324464.
- Se-Methyl-L-selenocysteine <=> Methaneselenol. Se-Methyl-L-selenocysteine + H2O <=> Pyruvate + Ammonia + Methaneselenol (R09366, EC 4.4.1.13). Catalysed by kynurenine---oxoglutarate transaminase / cysteine-S-conjugate beta-lyase / glutamine---phenylpyruvate transaminase: 114324373, 114329352, 114330702, 126883451.
- L-Selenocystathionine <=> Selenohomocysteine. L-Selenocystathionine + H2O <=> Selenohomocysteine + Ammonia + Pyruvate (R04941, EC 4.4.1.13). Catalysed by kynurenine---oxoglutarate transaminase / cysteine-S-conjugate beta-lyase / glutamine---phenylpyruvate transaminase: 114324373, 114329352, 114330702, 126883451.
- L-Selenomethionine <=> Selenomethionyl-tRNA(Met). ATP + L-Selenomethionine + tRNA(Met) <=> AMP + Diphosphate + Selenomethionyl-tRNA(Met) (R04773, EC 6.1.1.10). Catalysed by methionyl-tRNA synthetase: MetRS (114330128), MetRS-m (114340217).
- D-Urobilinogen <=> Bilirubin beta-diglucuronide. Bilirubin beta-diglucuronide + 2 H2O + 3 Reduced acceptor <=> D-Urobilinogen + 2 D-Glucuronate + 3 Acceptor (R04979, EC 3.2.1.31). Catalysed by beta-glucuronidase: 114339911, 114339938, 114339948, 114339960.
- GA2 <=> Lactosylceramide. GA2 + H2O <=> Lactosylceramide + N-Acetyl-D-galactosamine (R03492, EC 3.2.1.52). Catalysed by hexosaminidase: 114329869, 114329988, Hexo1, Hexo2.
- trans-3-Chloroacrylic acid <=> trans-3-Chloroallyl aldehyde. trans-3-Chloroallyl aldehyde + H2O <=> trans-3-Chloroacrylic acid + 2 H+ (R05237, EC 1.2.1.3). Catalysed by aldehyde dehydrogenase (NAD+): 114327925, 126888229.
- trans-3-Chloroallyl aldehyde <=> trans-3-Chloro-2-propene-1-ol. trans-3-Chloro-2-propene-1-ol + NAD+ <=> trans-3-Chloroallyl aldehyde + NADH + H+ (R05233, EC 1.1.1.1). Catalysed by S-(hydroxymethyl)glutathione dehydrogenase / alcohol dehydrogenase: Fdh.
- cis-3-Chloroacrylic acid <=> cis-3-Chloroallyl aldehyde. cis-3-Chloroallyl aldehyde + H2O <=> cis-3-Chloroacrylic acid + 2 H+ (R05238, EC 1.2.1.3). Catalysed by aldehyde dehydrogenase (NAD+): 114327925, 126888229.
- cis-3-Chloroallyl aldehyde <=> cis-3-Chloro-2-propene-1-ol. cis-3-Chloro-2-propene-1-ol + NAD+ <=> cis-3-Chloroallyl aldehyde + NADH + H+ (R05234, EC 1.1.1.1). Catalysed by S-(hydroxymethyl)glutathione dehydrogenase / alcohol dehydrogenase: Fdh.
- Chloroacetic acid <=> Chloroacetaldehyde. Chloroacetaldehyde + NAD+ + H2O <=> Chloroacetic acid + NADH + H+ (R05286, EC 1.2.1.3). Catalysed by aldehyde dehydrogenase (NAD+): 114327925, 126888229.
- Reduced riboflavin <=> Riboflavin. Reduced riboflavin + NADP+ <=> Riboflavin + NADPH + H+ (R05707, EC 1.5.1.30). Catalysed by biliverdin reductase / flavin reductase: 114325400.
- 1-Phosphatidyl-1D-myo-inositol 3,5-bisphosphate <=> 1-Phosphatidyl-1D-myo-inositol 3-phosphate. ATP + 1-Phosphatidyl-1D-myo-inositol 3-phosphate <=> ADP + 1-Phosphatidyl-1D-myo-inositol 3,5-bisphosphate (R05802, EC 2.7.1.150). Catalysed by 1-phosphatidylinositol-3-phosphate 5-kinase: 126885728.
- Forssman antigen <=> Globoside. H2O + Forssman antigen <=> N-Acetyl-D-galactosamine + Globoside (R05966, EC 3.2.1.49). Catalysed by alpha-N-acetylgalactosaminidase: 114326855.
- Globo-H <=> Galactosylgloboside. GDP-L-fucose + Galactosylgloboside <=> GDP + Globo-H (R05968, EC 2.4.1.69). Catalysed by galactoside 2-L-fucosyltransferase 1/2: 114326684.
- L-Allothreonine <=> Glycine. L-Allothreonine <=> Glycine + Acetaldehyde (R06171, EC 4.1.2.48). Catalysed by threonine aldolase: 114339167.
- Gal-TypeIIA glycolipid <=> Type IIIH glycolipid. GDP-L-fucose + Gal-TypeIIA glycolipid <=> GDP + Type IIIH glycolipid (R06031, EC 2.4.1.69). Catalysed by galactoside 2-L-fucosyltransferase 1/2: 114326684.
- 15(S)-HPETE <=> (15S)-15-Hydroxy-5,8,11-cis-13-trans-eicosatetraenoate. 2 Glutathione + 15(S)-HPETE <=> Glutathione disulfide + (15S)-15-Hydroxy-5,8,11-cis-13-trans-eicosatetraenoate + H2O (R07035, EC 1.11.1.12). Catalysed by phospholipid-hydroperoxide glutathione peroxidase: 114329379.
- D-Arabitol <=> D-Xylulose. D-Arabitol + NADP+ <=> D-Xylulose + NADPH + H+ (R07143, EC 1.1.1.287). Catalysed by D-arabinitol dehydrogenase (NADP+): 114324346.
- D-Arabitol <=> D-Ribulose. D-Arabitol + NADP+ <=> D-Ribulose + NADPH + H+ (R07144, EC 1.1.1.287). Catalysed by D-arabinitol dehydrogenase (NADP+): 114324346.
- 1-(1-Alkenyl)-sn-glycero-3-phosphoethanolamine <=> O-1-Alk-1-enyl-2-acyl-sn-glycero-3-phosphoethanolamine. O-1-Alk-1-enyl-2-acyl-sn-glycero-3-phosphoethanolamine + H2O <=> 1-(1-Alkenyl)-sn-glycero-3-phosphoethanolamine + Carboxylate (R07379, EC 3.1.1.4). Catalysed by secretory phospholipase A2: 114330014, 114335054, 126887770, 126891601, 126892882, 126892884; phospholipase B1, membrane-associated: 114327061; calcium-independent phospholipase A2: iPLA2-VIA.
- 9-cis-Retinol <=> 9-cis-Retinal. 9-cis-Retinol + NADP+ <=> 9-cis-Retinal + NADPH + H+ (R08383, EC 1.1.1.-). Catalysed by dehydrogenase/reductase SDR family member 4: 114349468, 126889491; retinol dehydrogenase 12: 114328973, 114328980, 114335900, 114342085, 126881915, 126886616, 126887328, 126887329, 126887362, 126889909.
- N-Acetyl-D-galactosamine <=> N-Acetyl-alpha-D-galactosamine 1-phosphate. N-Acetyl-D-galactosamine + ATP <=> N-Acetyl-alpha-D-galactosamine 1-phosphate + ADP (R08967, EC 2.7.1.157). Catalysed by N-acetylgalactosamine kinase: 114332900.
- FADH2 <=> FAD. FAD + NADPH + H+ <=> FADH2 + NADP+ (R09520, EC 1.5.1.30). Catalysed by biliverdin reductase / flavin reductase: 114325400.
- Phosphatidylinositol-3,4,5-trisphosphate <=> 1-Phosphatidyl-1D-myo-inositol 3,4-bisphosphate. Phosphatidylinositol-3,4,5-trisphosphate + H2O <=> 1-Phosphatidyl-1D-myo-inositol 3,4-bisphosphate + Orthophosphate (R09827, EC 3.1.3.36). Catalysed by inositol polyphosphate 5-phosphatase INPP5B/F: Ocrl; inositol polyphosphate 5-phosphatase INPP5E: 114334503; synaptojanin: 126878688.
- Leukotriene C4 <=> Leukotriene D4. Leukotriene C4 + H2O <=> Leukotriene D4 + L-Glutamate (R09875, EC 3.4.19.14). Catalysed by gamma-glutamyltranspeptidase / glutathione hydrolase / leukotriene-C4 hydrolase: 114324242, 114324246, 114328424, 114328498, 114333568, 114339857, 126879927.
- 1D-chiro-Inositol <=> 1-Keto-D-chiro-inositol. 1D-chiro-Inositol + NAD+ <=> 1-Keto-D-chiro-inositol + NADH + H+ (R09951, EC 1.1.1.369). Catalysed by myo-inositol 2-dehydrogenase / D-chiro-inositol 1-dehydrogenase: 114334717.
- 2,3-Epoxymenaquinone <=> Menaquinol. 2,3-Epoxymenaquinone + Gla protein + H2O <=> Menaquinol + Gla protein precursor + CO2 + Oxygen (R09991, EC 4.1.1.90). Catalysed by vitamin K-dependent gamma-carboxylase: 126878982.
- 2,3-Epoxymenaquinone <=> Menaquinone. 2,3-Epoxymenaquinone + Dithiothreitol <=> Menaquinone + Oxidized dithiothreitol + H2O (R09992, EC 1.17.4.4). Catalysed by vitamin-K-epoxide reductase (warfarin-sensitive): Vkor.
- Very-long-chain (3R)-3-hydroxyacyl-CoA <=> Very-long-chain 3-oxoacyl-CoA. Very-long-chain (3R)-3-hydroxyacyl-CoA + NADP+ <=> Very-long-chain 3-oxoacyl-CoA + NADPH + H+ (R10826, EC 1.1.1.330). Catalysed by 17beta-estradiol 17-dehydrogenase / very-long-chain 3-oxoacyl-CoA reductase: spidey.
- Very-long-chain (3R)-3-hydroxyacyl-CoA <=> Very-long-chain trans-2,3-dehydroacyl-CoA. Very-long-chain (3R)-3-hydroxyacyl-CoA <=> Very-long-chain trans-2,3-dehydroacyl-CoA + H2O (R10827, EC 4.2.1.134). Catalysed by very-long-chain (3R)-3-hydroxyacyl-CoA dehydratase: Hacd1 (114324941), Hacd2 (114325241).
- 1-Phosphatidyl-1D-myo-inositol 3,5-bisphosphate <=> 1-Phosphatidyl-1D-myo-inositol 5-phosphate. 1-Phosphatidyl-1D-myo-inositol 3,5-bisphosphate + H2O <=> 1-Phosphatidyl-1D-myo-inositol 5-phosphate + Orthophosphate (R10928, EC 3.1.3.95). Catalysed by myotubularin-related protein 1/2: mtm (126884826); myotubularin-related protein 3/4: 126882269; myotubularin-related protein 6/7/8: Mtmr6 (114349040).
- 1-Phosphatidyl-1D-myo-inositol 5-phosphate <=> 1-Phosphatidyl-D-myo-inositol 4,5-bisphosphate. ATP + 1-Phosphatidyl-1D-myo-inositol 5-phosphate <=> ADP + 1-Phosphatidyl-D-myo-inositol 4,5-bisphosphate (R05803, EC 2.7.1.149). Catalysed by 1-phosphatidylinositol-5-phosphate 4-kinase: PIP4K (114328280).
- (S)-2-Aminobutanoate <=> 2-Oxobutanoate. (S)-2-Aminobutanoate + 2-Oxoglutarate <=> 2-Oxobutanoate + L-Glutamate (R10991, EC 2.6.1.42). Catalysed by branched-chain amino acid aminotransferase: Bcat.
- (S)-2-Aminobutanoate <=> 2-Oxobutanoate. L-Alanine + 2-Oxobutanoate <=> Pyruvate + (S)-2-Aminobutanoate (R10992, EC 2.6.1.44). Catalysed by alanine-glyoxylate transaminase / (R)-3-amino-2-methylpropionate-pyruvate transaminase: 126890078.
- (S)-2-Aminobutanoate <=> gamma-L-Glutamyl-L-2-aminobutyrate. ATP + L-Glutamate + (S)-2-Aminobutanoate <=> ADP + Orthophosphate + gamma-L-Glutamyl-L-2-aminobutyrate (R10993, EC 6.3.2.2). Catalysed by glutamate---cysteine ligase catalytic subunit: 114326466; glutamate---cysteine ligase regulatory subunit: Gclm.
- gamma-L-Glutamyl-L-2-aminobutyrate <=> Ophthalmate. ATP + gamma-L-Glutamyl-L-2-aminobutyrate + Glycine <=> ADP + Orthophosphate + Ophthalmate (R10994, EC 6.3.2.3). Catalysed by glutathione synthase: 126889276.
- 1-Phosphatidyl-1D-myo-inositol 3,5-bisphosphate <=> 1-Phosphatidyl-1D-myo-inositol 3-phosphate. 1-Phosphatidyl-1D-myo-inositol 3,5-bisphosphate + H2O <=> 1-Phosphatidyl-1D-myo-inositol 3-phosphate + Orthophosphate (R12124, EC 3.1.3.-). Catalysed by phosphatidylinositol 3,5-bisphosphate 5-phosphatase: FIG4 (126879156).
- Polyprenol <=> Dolichol. Dolichol + NADP+ <=> Polyprenol + NADPH + H+ (R12299, EC 1.3.1.94). Catalysed by 3-oxo-5-alpha-steroid 4-dehydrogenase 3 / polyprenol reductase: 114326130.
- Dolichol <=> Dolichyl phosphate. CTP + Dolichol <=> CDP + Dolichyl phosphate (R01018, EC 2.7.1.108). Catalysed by dolichol kinase: 126890510.
- Dolichal <=> ditrans,polycis-Polyprenal. Dolichal + NADP+ <=> ditrans,polycis-Polyprenal + NADPH + H+ (R13444, EC 1.3.1.94). Catalysed by 3-oxo-5-alpha-steroid 4-dehydrogenase 3 / polyprenol reductase: 114326130.
- C22972 <=> C22966 + Hexadecanoic acid. C22972 + H2O <=> C22966 + Hexadecanoic acid (R12687, EC 3.-.-.-). Catalysed by GPI inositol-deacylase: 114336681.
- C22966 <=> C22967. C22966 + H2O <=> C22967 + Unsaturated fatty acid (R13395, EC 3.1.1.-). Catalysed by post-GPI attachment to proteins factor 3: PGAP3.
- Acyl-[acyl-carrier protein] + Malonyl-[acyl-carrier protein] <=> 3-Oxoacyl-[acyl-carrier protein] + CO2 + Acyl-carrier protein (R02768, EC 2.3.1.179). Catalysed by 3-oxoacyl-[acyl-carrier-protein] synthase II: 114336384.

Other genes on the map
- RFeSP (114345314): cytochrome b-c1 complex subunit Rieske, mitochondrial [K00411; EC 7.1.1.8]
- 126879481: cytochrome b-c1 complex subunit Rieske, mitochondrial-like [K00411; EC 7.1.1.8]
- 126882295: LOW QUALITY PROTEIN: cytochrome b-like [K00412]
- 114324252: cytochrome c1, heme protein, mitochondrial-like [K00413]
- Cyt-c1 (114334517): cytochrome c1, heme protein, mitochondrial [K00413]
- UQCR-C2 (126889974): cytochrome b-c1 complex subunit 2, mitochondrial isoform X1 [K00415]
- UQCR-11 (126882302): cytochrome b-c1 complex subunit 6, mitochondrial [K00416]
- 114324652: cytochrome b-c1 complex subunit 7 [K00417]
- UQCR-Q (114324914): cytochrome b-c1 complex subunit 8 [K00418]
- 126880000: cytochrome b-c1 complex subunit 9 [K00419]
- 114333888: cytochrome b-c1 complex subunit 10 [K00420]
- 114332687: acyl-CoA Delta-9 desaturase isoform X1 [K00507; EC 1.14.19.1]
- 114332689: acyl-CoA Delta-9 desaturase isoform X1 [K00507; EC 1.14.19.1]
- 114334056: acyl-CoA Delta-9 desaturase [K00507; EC 1.14.19.1]
- 114336446: acyl-CoA Delta-9 desaturase isoform X1 [K00507; EC 1.14.19.1]
- 126881966: acyl-CoA Delta-9 desaturase-like [K00507; EC 1.14.19.1]
- 126884267: acyl-CoA Delta-9 desaturase-like isoform X1 [K00507; EC 1.14.19.1]
- 126885976: acyl-CoA Delta-9 desaturase-like [K00507; EC 1.14.19.1]
- 126885982: acyl-CoA Delta-9 desaturase-like [K00507; EC 1.14.19.1]
- 126885993: (11Z)-hexadec-11-enoyl-CoA conjugase-like [K00507; EC 1.14.19.1]
- 126886001: acyl-CoA Delta(11) desaturase-like isoform X1 [K00507; EC 1.14.19.1]
- 126886036: (11Z)-hexadec-11-enoyl-CoA conjugase-like isoform X1 [K00507; EC 1.14.19.1]
- 126889553: stearoyl-CoA desaturase 5-like isoform X1 [K00507; EC 1.14.19.1]
- 126890776: acyl-CoA Delta-9 desaturase-like [K00507; EC 1.14.19.1]
- 114325857: D-glucuronyl C5-epimerase B [K01793; EC 5.1.3.17]
- 114339453: uncharacterized protein LOC114339453 [K02127]
- ATPsynB (126887522): ATP synthase subunit b, mitochondrial [K02127]
- ATPsynC (126884769): ATP synthase lipid-binding protein, mitochondrial [K02128]
- ATPsynE (114332780): ATP synthase subunit e, mitochondrial [K02129]
- ATPsynF (114325582): putative ATP synthase subunit f, mitochondrial [K02130]
- ATPsynCF6 (126884331): ATP synthase-coupling factor 6, mitochondrial [K02131]
- blw (126884728): ATP synthase subunit alpha, mitochondrial [K02132]
- ATPsynbeta (114332552): ATP synthase subunit beta, mitochondrial [K02133; EC 7.1.2.2]
- ATPsyndelta (126879957): ATP synthase subunit delta, mitochondrial [K02134]
- sun (114336373): protein stunted isoform X1 [K02135]
- ATPsyngamma (126887208): ATP synthase subunit gamma, mitochondrial [K02136]
- ATPsynO (114325996): ATP synthase subunit O, mitochondrial [K02137]
- ATPsynD (114340847): ATP synthase subunit d, mitochondrial [K02138]
- ATPsynG (114327151): ATP synthase subunit g, mitochondrial [K02140]
- VhaSFD (114341213): V-type proton ATPase subunit H isoform X1 [K02144]
- 114343389: V-type proton ATPase catalytic subunit A [K02145; EC 7.1.2.2]
- VhaAC39-1 (114337042): V-type proton ATPase subunit d [K02146]
- Vha55 (114336018): V-type proton ATPase subunit B [K02147]
- Vha44 (126879451): V-type proton ATPase subunit C [K02148]
- 114325915: V-type proton ATPase subunit D [K02149]
- Vha26 (126884793): V-type proton ATPase subunit E isoform X1 [K02150]
- Vha14-1 (114329084): V-type proton ATPase subunit F 1 [K02151]
- 114338298: V-type proton ATPase subunit G [K02152]
- 126883319: V-type proton ATPase subunit G-like [K02152]
- 126886747: V-type proton ATPase subunit G 1-like [K02152]
- 126888193: V-type proton ATPase subunit e 2-like [K02153]
- Vha100-2 (114334513): V-type proton ATPase 116 kDa subunit a 1 [K02154]
- Vha100-1 (114344906): V-type proton ATPase 116 kDa subunit a 1 isoform X1 [K02154]
- Vha16-1 (114343248): V-type proton ATPase 16 kDa proteolipid subunit c [K02155]
- Cox11 (126884649): cytochrome c oxidase assembly protein COX11, mitochondrial [K02258]
- Cox17 (114332384): cytochrome c oxidase copper chaperone [K02260]
- 114324236: cytochrome c oxidase subunit 4 isoform 1, mitochondrial-like [K02263]
- Cox4 (114332183): cytochrome c oxidase subunit 4 isoform 1, mitochondrial [K02263]
- 114336136: cytochrome c oxidase subunit 4 isoform 1, mitochondrial-like [K02263]
- 114326521: cytochrome c oxidase subunit 5A, mitochondrial-like [K02264]
- COX5A (126881972): cytochrome c oxidase subunit 5A, mitochondrial-like [K02264]
- 126887223: cytochrome c oxidase subunit 5B, mitochondrial-like [K02265]
- 114325872: cytochrome c oxidase subunit 6A, mitochondrial [K02266]
- 114330241: cytochrome c oxidase subunit 6A1, mitochondrial-like [K02266]
- 114326308: uncharacterized protein LOC114326308 [K02267]
- COX6B (126884654): cytochrome c oxidase subunit 6B1 [K02267]
- cype (126885155): cytochrome c oxidase subunit 6C [K02268]
- COX7AL (114328924): cytochrome c oxidase subunit 7A2, mitochondrial [K02270]
- Cox7c (114330320): cytochrome c oxidase subunit 7C, mitochondrial [K02272]
- COX8 (114334045): uncharacterized protein LOC114334045 [K02273]
- Oscillin (126885293): glucosamine-6-phosphate isomerase isoform X1 [K02564; EC 3.5.99.6]
- sfl (114341478): bifunctional heparan sulfate N-deacetylase/N-sulfotransferase [K02577; EC 3.5.1.-, 2.8.2.8]
- 126883570: acetyl-coenzyme A transporter 1 isoform X1 [K03372; EC 2.3.1.-]
- VhaPPA1-1 (114325264): V-type proton ATPase 21 kDa proteolipid subunit c'' [K03661]
- Atp6v0b (114333021): V-type proton ATPase 21 kDa proteolipid subunit c'' [K03661]
- VhaAC45 (114343773): V-type proton ATPase subunit S1 [K03662]
- 114325521: NADH dehydrogenase [ubiquinone] iron-sulfur protein 4, mitochondrial-like [K03937]
- ND-18 (114335745): NADH dehydrogenase [ubiquinone] iron-sulfur protein 4, mitochondrial [K03937]
- ND-15 (114325387): uncharacterized protein LOC114325387 [K03938]
- ND-13A (114331987): probable NADH dehydrogenase [ubiquinone] iron-sulfur protein 6, mitochondrial [K03939]
- 114326822: uncharacterized protein LOC114326822 [K03945]
- 114332133: uncharacterized protein LOC114332133 [K03945]
- ND-B8 (126890683): NADH dehydrogenase [ubiquinone] 1 alpha subcomplex subunit 2 [K03946]
- ND-MLRQ (114348892): cytochrome c oxidase subunit NDUFA4 [K03948]
- ND-13B (126884611): NADH dehydrogenase [ubiquinone] 1 alpha subcomplex subunit 5 [K03949]
- ND-B14 (126883387): NADH dehydrogenase [ubiquinone] 1 alpha subcomplex subunit 6 [K03950]
- 126888484: NADH dehydrogenase [ubiquinone] 1 alpha subcomplex subunit 7-like [K03951]
- ND-19 (114329355): NADH dehydrogenase [ubiquinone] 1 alpha subcomplex subunit 8 [K03952]
- ND-39 (114329732): NADH dehydrogenase [ubiquinone] 1 alpha subcomplex subunit 9, mitochondrial [K03953]
- ND-42 (114334796): NADH dehydrogenase [ubiquinone] 1 alpha subcomplex subunit 10, mitochondrial [K03954]
- ND-ACP (114330837): acyl carrier protein, mitochondrial isoform X1 [K03955]
- ND-B14.7 (126883068): NADH dehydrogenase [ubiquinone] 1 alpha subcomplex subunit 11 [K03956]
- ND-MNLL (114338673): NADH dehydrogenase [ubiquinone] 1 beta subcomplex subunit 1 [K03957]
- 114331784: NADH dehydrogenase [ubiquinone] 1 beta subcomplex subunit 2, mitochondrial [K03958]
- ND-B12 (126879954): NADH dehydrogenase [ubiquinone] 1 beta subcomplex subunit 3 [K03959]
- ND-B15 (114328828): uncharacterized protein LOC114328828 [K03960]
- ND-SGDH (114338180): NADH dehydrogenase [ubiquinone] 1 beta subcomplex subunit 5, mitochondrial [K03961]
- ND-B17 (126883390): uncharacterized protein LOC126883390 [K03962]
- ND-B18 (126887640): NADH dehydrogenase [ubiquinone] 1 beta subcomplex subunit 7 [K03963]
- ND-ASHI (126890559): NADH dehydrogenase [ubiquinone] 1 beta subcomplex subunit 8, mitochondrial [K03964]
- ND-B22 (126889465): NADH dehydrogenase [ubiquinone] 1 beta subcomplex subunit 9 [K03965]
- ND-PDSW (114334855): NADH dehydrogenase [ubiquinone] 1 beta subcomplex subunit 10 [K03966]
- ND-B14.5B (114327475): NADH dehydrogenase [ubiquinone] 1 subunit C2 [K03968]
- GAA1 (114334097): glycosylphosphatidylinositol anchor attachment 1 protein [K05289]
- PIG-K (114330879): putative GPI-anchor transamidase [K05290]
- PIG-S (114332958): GPI transamidase component PIG-S [K05291]
- PIG-T (114324285): GPI transamidase component PIG-T [K05292]
- PIG-U (114331352): phosphatidylinositol glycan anchor biosynthesis class U protein [K05293]
- 114325038: cytochrome c-like [K08738]
- 114325576: cytochrome c-like [K08738]
- 114339103: cytochrome c [K08738]
- NP15.6 (114325382): NADH dehydrogenase [ubiquinone] 1 beta subcomplex subunit 11, mitochondrial [K11351]
- ND-B17.2 (114326841): probable NADH dehydrogenase [ubiquinone] 1 alpha subcomplex subunit 12 [K11352]
- ND-B16.6 (114331929): NADH dehydrogenase [ubiquinone] 1 alpha subcomplex subunit 13 [K11353]
- 126878554: cytochrome P450 307a1-like [K14939]
- 126888859: cytochrome P450 307a1-like [K14939]
- Pfrx (114325166): 6-phosphofructo-2-kinase/fructose-2, 6-bisphosphatase isoform X1 [K19029; EC 2.7.1.105, 3.1.3.46]
- Tdc2 (126884135): aromatic-L-amino-acid decarboxylase isoform X1 [K22329; EC 4.1.1.25]
- 126884142: tyrosine decarboxylase-like isoform X1 [K22329; EC 4.1.1.25]

This pathway is Metabolic pathways - Diabrotica virgifera virgifera (western corn rootworm).
KEGG pathway dvv01100

Modules complete in this genome
- Serine biosynthesis, glycerate-3P => serine (M00020)
- GABA (gamma-Aminobutyrate) shunt (M00027)
- C10-C20 isoprenoid biosynthesis, non-plant eukaryotes (M00367)
- Methionine degradation (M00035)
- Ubiquinone biosynthesis, eukaryotes, 4-hydroxybenzoate + polyprenyl-PP => ubiquinone (M00128)
- Pyrimidine degradation, uracil => beta-alanine, thymine => 3-aminoisobutanoate (M00046)
- De novo purine biosynthesis, PRPP + glutamine => IMP (M00048)
- Adenine ribonucleotide biosynthesis, IMP => ADP,ATP (M00049)
- Guanine ribonucleotide biosynthesis, IMP => GDP,GTP (M00050)
- Pyrimidine ribonucleotide biosynthesis, UMP => UDP/UTP,CDP/CTP (M00052)
- Inositol phosphate metabolism, PI=> PIP2 => Ins(1,4,5)P3 => Ins(1,3,4,5)P4 (M00130)
- Inositol phosphate metabolism, Ins(1,3,4,5)P4 => Ins(1,3,4)P3 => myo-inositol (M00131)
- Polyamine biosynthesis, arginine => ornithine => putrescine (M00134)
- Lysine degradation, lysine => saccharopine => acetoacetyl-CoA (M00032)
- Deoxyribonucleotide biosynthesis, ADP/GDP/CDP/UDP => dATP/dGTP/dCTP/dUTP (M00053)
- Leucine degradation, leucine => acetoacetate + acetyl-CoA (M00036)
- beta-Oxidation, acyl-CoA synthesis (M00086)
- C1-unit interconversion, eukaryotes (M00141)
- N-glycan precursor biosynthesis (M00055)
- Glycosaminoglycan biosynthesis, linkage tetrasaccharide (M00057)
- Glycosaminoglycan biosynthesis, chondroitin sulfate backbone (M00058)
- Glycosaminoglycan biosynthesis, heparan sulfate backbone (M00059)
- Tyrosine degradation, tyrosine => homogentisate (M00044)
- NADH dehydrogenase (ubiquinone) Fe-S protein/flavoprotein complex, mitochondria (M00143)
- Succinate dehydrogenase (ubiquinone) (M00148)
- Citrate cycle, first carbon oxidation, oxaloacetate => 2-oxoglutarate (M00010)
- Citrate cycle, second carbon oxidation, 2-oxoglutarate => oxaloacetate (M00011)
- Glycolysis, core module involving three-carbon compounds (M00002)
- Gluconeogenesis, oxaloacetate => fructose-6P (M00003)
- Pentose phosphate pathway (Pentose phosphate cycle) (M00004)
- PRPP biosynthesis, ribose-5P => PRPP (M00005)
- Pentose phosphate pathway, oxidative phase, glucose-6P => ribulose-5P (M00006)
- Glycolysis (Embden-Meyerhof pathway), glucose => pyruvate (M00001)
- Glutathione biosynthesis, glutamate => glutathione (M00118)
- Fatty acid elongation in endoplasmic reticulum (M00415)
- Pentose phosphate pathway, non-oxidative phase, fructose-6P => ribose-5P (M00007)
- Citrate cycle (TCA cycle, Krebs cycle) (M00009)
- Malonate semialdehyde pathway, propanoyl-CoA => acetyl-CoA (M00013)
- Glucuronate pathway (uronate pathway) (M00014)
- Coenzyme A biosynthesis, pantothenate => CoA (M00120)
- C5 isoprenoid biosynthesis, mevalonate pathway (M00095)
- Acylglycerol degradation (M00098)
- Sphingosine biosynthesis (M00099)
- Sphingosine degradation (M00100)
- Cytochrome bc1 complex respiratory unit (M00151)
- UDP-Glc biosynthesis, Glc => UDP-Glc (M00549)
- Glycine cleavage system (M00621)
- Galactose degradation, Leloir pathway, galactose => alpha-D-glucose-1P (M00632)
- UDP-Gal biosynthesis, Gal => UDP-Gal (M00554)
- N-glycan precursor trimming (M00073)
- Dermatan sulfate degradation (M00076)
- V-type ATPase, eukaryotes (M00160)
- Heparan sulfate degradation (M00078)
- Fatty acid biosynthesis, initiation (M00082)
- Fatty acid biosynthesis, elongation (M00083)
- Pyruvate oxidation, pyruvate => acetyl-CoA (M00307)
- Fatty acid elongation in mitochondria (M00085)
- beta-Oxidation (M00087)
- Triacylglycerol biosynthesis (M00089)
- Phosphatidylcholine (PC) biosynthesis, choline => PC (M00090)
- Phosphatidylethanolamine (PE) biosynthesis, ethanolamine => PE (M00092)
- Ceramide biosynthesis (M00094)
- beta-Oxidation, peroxisome, VLCFA (M00861)
- Heme biosynthesis, animals and fungi, glycine => heme (M00868)
- Tetrahydrobiopterin biosynthesis, GTP => BH4 (M00842)
- Glycogen degradation, glycogen => glucose-6P (M00855)
- Lipoic acid biosynthesis, eukaryotes, octanoyl-ACP => dihydrolipoyl-H (M00882)
- Lipoic acid biosynthesis, animals and bacteria, octanoyl-ACP => dihydrolipoyl-H => dihydrolipoyl-E2 (M00883)
- Molybdenum cofactor biosynthesis, GTP => molybdenum cofactor (M00880)
- UDP-GlcNAc biosynthesis, eukaryotes, Fru-6P => UDP-GlcNAc (M00892)
- Pyrimidine deoxyribonucleotide biosynthesis, UDP => dTTP (M00938)
- Proline degradation, proline => glutamate (M00970)
- Proline metabolism (M00972)
- Guanine ribonucleotide degradation, GMP => Urate (M00959)
- Adenine ribonucleotide degradation, AMP => Urate (M00958)
- GDP-L-Fuc biosynthesis, GDP-Man => GDP-L-Fuc (M01016)
- GPI-anchor remodeling (M00983)
- Molting hormone biosynthesis, insects, 2,22,25-trideoxyecdysone => ecdysone => 20-hydroxyecdysone (M01013)
- UDP-GlcNAc biosynthesis, GlcNAc => UDP-GlcNAc (M01003)
- GDP-Man biosynthesis, Man => GDP-Man (M01015)
- Juvenile hormone biosynthesis, insects, farnesyl-PP => juvenile hormone III (M01047)
- GDP-Man biosynthesis, Fru-6P => GDP-Man (M01000)
